Model Exported from COBRA Toolbox (emilpaulitz/PCM): Inositol phosphate metabolism
Organism: an organism or community that the file does not name
6 reactions and 3 genes.

1. 1D-myo-inositol-3-phosphate lyase (isomerizing), EC 5.5.1.4
   D-Glucose 6-phosphate + 0.447296 prot_standard => 1D-myo-Inositol 3-phosphate  (chloroplast)

2. 1D-myo-inositol 3-phosphate phosphohydrolase, EC 3.1.3.25
   H2O, water + 1D-myo-Inositol 3-phosphate + 0.0419206 prot_Q94F00 => Orthophosphate + 2 H+, proton + myo-Inositol  (chloroplast)
   Genes: At1g31190
   Note: Imported from aragem model, gpr from Uniprot

3. ATP:1D-myo-inositol 3-phosphotransferase;, EC 2.7.1.64
   Adenosine 5-triphosphate + H+, proton + myo-Inositol + 0.447296 prot_standard => Adenosine 5-diphosphate + 1D-myo-Inositol 3-phosphate  (chloroplast)
   Note: Evidence and GPR from Uniprot or BRENDA

4. 1D-myo-inositol 3-phosphate phosphohydrolase, EC 3.1.3.25
   H2O, water + 1D-myo-Inositol 3-phosphate + 0.03963 prot_Q6NPM8 => Orthophosphate + 2 H+, proton + myo-Inositol  (chloroplast)
   Genes: At4g39120
   Note: Imported from aragem model, gpr from Uniprot

5. D-glyceraldehyde-3-phosphate aldose-ketose-isomerase, EC 5.3.1.1
   Glyceraldehyde 3-phosphate + 0.00227774 prot_G00537 => glycerone phosphate  (chloroplast)
   Genes: ATws_4_2G20980

6. D-glyceraldehyde-3-phosphate aldose-ketose-isomerase (reversible), EC 5.3.1.1
   glycerone phosphate + 0.00711163 prot_G00537 => Glyceraldehyde 3-phosphate  (chloroplast)
   Genes: ATws_4_2G20980